iCN652 (dxg-9527/mqc): Peptidoglycan biosynthesis
Organism: Acinetobacter baumannii AYE
4 reactions and 2 genes.
The model file names no subsystems; reactions are grouped by the subsystem or pathway that their identifiers have in BiGG, VMH, KEGG or MetaCyc, so a group may be only a fragment of its pathway.

1. GLNSP3, EC 6.3.1.2
   ATP C10H12N5O13P3 + Ammonium + Undecaprenyl-diphospho-N-acetylmuramoyl-(N-acetylglucosamine)-L-ala-D-glu-meso-2,6-diaminopimeloyl-D-ala-D-ala -> ADP C10H12N5O10P2 + H+ + Phosphate + Undecaprenyl-diphospho-N-acetylmuramoyl-(N-acetylglucosamine)-L-alanyl-D-glutaminyl-meso-2,6-diaminopimeloyl-D-alanyl-D-alanine  (cytosol)
   Genes: ABAYE1126 or ABAYE1425

2. PPEPTIDO
   Undecaprenyl-diphospho-N-acetylmuramoyl-(N-acetylglucosamine)-L-alanyl-D-glutaminyl-meso-2,6-diaminopimeloyl-D-alanyl-D-alanine -> Ppeptido + Undecaprenyl diphosphate  (cytosol)

3. PEPTIDO
   D-Alanine [cytosol] + Ppeptido [cytosol] -> 0.8 D-Alanine [extracellular space] + 0.9208 Peptido [cytosol]

4. LADMA6
   5 Glycine + Undecaprenyl-diphospho-N-acetylmuramoyl-L-alanyl-D-glutamyl-meso-2,6-diaminopimeloyl-D-alanyl-D-alanine -> Undecaprenyl-diphospho-N-acetylmuramoyl-(N-acetylglucosamine)-L-alanyl-D-glutaminyl-meso-2,6-diaminopimeloyl-D-alanyl-D-alanine  (cytosol)

Genes: ABAYE1126, ABAYE1425